Model Exported from COBRA Toolbox (emilpaulitz/PCM): galactolipid synthesis, prokaryotic pathway
Organism: an organism or community that the file does not name
28 reactions and 4 genes.

1. monogalactosyldiacylglycerol synthase (MGDGS_h1), EC 2.4.1.46
   UDP-alpha-D-galactose [chloroplast] + [GL0201] DG(16:0/16:0) [chloroplastMembrane] -> Uridine diphosphate [chloroplast] + H+, proton [chloroplast] + [GL0501] MGDG(16:0/16:0) [chloroplastMembrane]
   Evidence: PMID 11553816

2. palmitoyl-(glycerolipid) 7-desaturase (FAD5_h1), EC 1.14.19.42
   O2, oxygen [chloroplast] + 2 H+, proton [chloroplast] + 2 Reduced ferredoxin [chloroplast] + [GL0501] MGDG(16:0/16:0) [chloroplastMembrane] -> 2 H2O, water [chloroplast] + 2 Oxidized ferredoxin [chloroplast] + [GL0501] MGDG(16:0/16:1(7Z)) [chloroplastMembrane]
   Genes: ATZin9_3G25050
   Evidence: PMID 15579662

3. palmitoyl-(glycerolipid) 7-desaturase (FAD5_h2), EC 1.14.19.42
   O2, oxygen [chloroplast] + 2 H+, proton [chloroplast] + 2 Reduced ferredoxin [chloroplast] + [GL0501] MGDG(16:0/16:1(7Z)) [chloroplastMembrane] -> 2 H2O, water [chloroplast] + 2 Oxidized ferredoxin [chloroplast] + [GL0501] MGDG(16:1(7Z)/16:1(7Z)) [chloroplastMembrane]
   Genes: ATZin9_3G25050
   Evidence: PMID 15579662

4. omega-6 fatty acid desaturase, chloroplastic (FAD6_h1), EC 1.14.19.23
   O2, oxygen [chloroplast] + 2 H+, proton [chloroplast] + 2 Reduced ferredoxin [chloroplast] + [GL0501] MGDG(16:1(7Z)/16:1(7Z)) [chloroplastMembrane] -> 2 H2O, water [chloroplast] + 2 Oxidized ferredoxin [chloroplast] + [GL0501] MGDG(16:1(7Z)/16:2(7Z,10Z)) [chloroplastMembrane]
   Genes: ATZin9_4G38430

5. omega-6 fatty acid desaturase, chloroplastic (FAD6_h2), EC 1.14.19.23
   O2, oxygen [chloroplast] + 2 H+, proton [chloroplast] + 2 Reduced ferredoxin [chloroplast] + [GL0501] MGDG(16:1(7Z)/16:2(7Z,10Z)) [chloroplastMembrane] -> 2 H2O, water [chloroplast] + 2 Oxidized ferredoxin [chloroplast] + [GL0501] MGDG(16:2(7Z,10Z)/16:2(7Z,10Z)) [chloroplastMembrane]
   Genes: ATZin9_4G38430

6. sn-2 acyl-lipid omega-3 desaturase, chloroplastic (FAD7_8_h1), EC 1.14.19.35
   O2, oxygen [chloroplast] + 2 H+, proton [chloroplast] + 2 Reduced ferredoxin [chloroplast] + [GL0501] MGDG(16:2(7Z,10Z)/16:2(7Z,10Z)) [chloroplastMembrane] -> 2 H2O, water [chloroplast] + 2 Oxidized ferredoxin [chloroplast] + [GL0501] MGDG(16:2(7Z,10Z)/16:3(7Z,10Z,13Z)) [chloroplastMembrane]
   Genes: ATZin9_3G20040 or ATZin9_5G14350
   Evidence: PMID 15545277

7. digalactosyldiacylglycerol synthase (DGDGS_h3), EC 2.4.1.241
   UDP-alpha-D-galactose [chloroplast] + [GL0501] MGDG(16:1(7Z)/16:1(7Z)) [chloroplastMembrane] -> Uridine diphosphate [chloroplast] + H+, proton [chloroplast] + [GL0501] DGDG(16:1(7Z)/16:1(7Z)) [chloroplastMembrane]

8. palmitoyl-(glycerolipid) 7-desaturase (FAD5_h3), EC 1.14.19.42
   O2, oxygen [chloroplast] + 2 H+, proton [chloroplast] + 2 Reduced ferredoxin [chloroplast] + [GL0501] MGDG(18:1(9Z)/16:0), prokaryotic [chloroplastMembrane] -> 2 H2O, water [chloroplast] + 2 Oxidized ferredoxin [chloroplast] + [GL0501] MGDG(18:1(9Z)/16:1(7Z)), prokaryotic [chloroplastMembrane]
   Genes: ATZin9_3G25050
   Evidence: PMID 15579662

9. omega-6 fatty acid desaturase, chloroplastic (FAD6_h3), EC 1.14.19.23
   O2, oxygen [chloroplast] + 2 H+, proton [chloroplast] + 2 Reduced ferredoxin [chloroplast] + [GL0501] MGDG(18:1(9Z)/16:1(7Z)), prokaryotic [chloroplastMembrane] -> 2 H2O, water [chloroplast] + 2 Oxidized ferredoxin [chloroplast] + [GL0501] MGDG(18:2(9Z,12Z)/16:1(7Z)), prokaryotic [chloroplastMembrane]
   Genes: ATZin9_4G38430

10. omega-6 fatty acid desaturase, chloroplastic (FAD6_h5), EC 1.14.19.23
   O2, oxygen [chloroplast] + 2 H+, proton [chloroplast] + 2 Reduced ferredoxin [chloroplast] + [GL0501] MGDG(18:2(9Z,12Z)/16:1(7Z)), prokaryotic [chloroplastMembrane] -> 2 H2O, water [chloroplast] + 2 Oxidized ferredoxin [chloroplast] + [GL0501] MGDG(18:2(9Z,12Z)/16:2(7Z,10Z)), prokaryotic [chloroplastMembrane]
   Genes: ATZin9_4G38430

11. sn-2 acyl-lipid omega-3 desaturase, chloroplastic (FAD7_8_h3), EC 1.14.19.35
   O2, oxygen [chloroplast] + 2 H+, proton [chloroplast] + 2 Reduced ferredoxin [chloroplast] + [GL0501] MGDG(18:2(9Z,12Z)/16:2(7Z,10Z)), prokaryotic [chloroplastMembrane] -> 2 H2O, water [chloroplast] + 2 Oxidized ferredoxin [chloroplast] + [GL0501] MGDG(18:2(9Z,12Z)/16:3(7Z,10Z,13Z)), prokaryotic [chloroplastMembrane]
   Genes: ATZin9_3G20040 or ATZin9_5G14350
   Evidence: PMID 15545277

12. sn-2 acyl-lipid omega-3 desaturase, chloroplastic (FAD7_8_h5), EC 1.14.19.35
   O2, oxygen [chloroplast] + 2 H+, proton [chloroplast] + 2 Reduced ferredoxin [chloroplast] + [GL0501] MGDG(18:2(9Z,12Z)/16:3(7Z,10Z,13Z)), prokaryotic [chloroplastMembrane] -> 2 H2O, water [chloroplast] + 2 Oxidized ferredoxin [chloroplast] + [GL0501] MGDG(18:3(9Z,12Z,15Z)/16:3(7Z,10Z,13Z)), prokaryotic [chloroplastMembrane]
   Genes: ATZin9_3G20040 or ATZin9_5G14350
   Evidence: PMID 15545277

13. sn-2 acyl-lipid omega-3 desaturase, chloroplastic (FAD7_8_h4), EC 1.14.19.35
   O2, oxygen [chloroplast] + 2 H+, proton [chloroplast] + 2 Reduced ferredoxin [chloroplast] + [GL0501] MGDG(18:2(9Z,12Z)/16:2(7Z,10Z)), prokaryotic [chloroplastMembrane] -> 2 H2O, water [chloroplast] + 2 Oxidized ferredoxin [chloroplast] + [GL0501] MGDG(18:3(9Z,12Z,15Z)/16:2(7Z,10Z)), prokaryotic [chloroplastMembrane]
   Genes: ATZin9_3G20040 or ATZin9_5G14350
   Evidence: PMID 15545277

14. sn-2 acyl-lipid omega-3 desaturase, chloroplastic (FAD7_8_h6), EC 1.14.19.35
   O2, oxygen [chloroplast] + 2 H+, proton [chloroplast] + 2 Reduced ferredoxin [chloroplast] + [GL0501] MGDG(18:3(9Z,12Z,15Z)/16:2(7Z,10Z)), prokaryotic [chloroplastMembrane] -> 2 H2O, water [chloroplast] + 2 Oxidized ferredoxin [chloroplast] + [GL0501] MGDG(18:3(9Z,12Z,15Z)/16:3(7Z,10Z,13Z)), prokaryotic [chloroplastMembrane]
   Genes: ATZin9_3G20040 or ATZin9_5G14350
   Evidence: PMID 15545277

15. omega-6 fatty acid desaturase, chloroplastic (FAD6_h4), EC 1.14.19.23
   O2, oxygen [chloroplast] + 2 H+, proton [chloroplast] + 2 Reduced ferredoxin [chloroplast] + [GL0501] MGDG(18:1(9Z)/16:1(7Z)), prokaryotic [chloroplastMembrane] -> 2 H2O, water [chloroplast] + 2 Oxidized ferredoxin [chloroplast] + [GL0501] MGDG(18:1(9Z)/16:2(7Z,10Z)), prokaryotic [chloroplastMembrane]
   Genes: ATZin9_4G38430

16. omega-6 fatty acid desaturase, chloroplastic (FAD6_h6), EC 1.14.19.23
   O2, oxygen [chloroplast] + 2 H+, proton [chloroplast] + 2 Reduced ferredoxin [chloroplast] + [GL0501] MGDG(18:1(9Z)/16:2(7Z,10Z)), prokaryotic [chloroplastMembrane] -> 2 H2O, water [chloroplast] + 2 Oxidized ferredoxin [chloroplast] + [GL0501] MGDG(18:2(9Z,12Z)/16:2(7Z,10Z)), prokaryotic [chloroplastMembrane]
   Genes: ATZin9_4G38430

17. digalactosyldiacylglycerol synthase (DGDGS_h8), EC 2.4.1.241
   UDP-alpha-D-galactose [chloroplast] + [GL0501] MGDG(18:1(9Z)/16:1(7Z)), prokaryotic [chloroplastMembrane] -> Uridine diphosphate [chloroplast] + H+, proton [chloroplast] + [GL0501] DGDG(18:1(9Z)/16:1(7Z)), prokaryotic [chloroplastMembrane]

18. omega-6 fatty acid desaturase, chloroplastic (FAD6_h7), EC 1.14.19.23
   O2, oxygen [chloroplast] + 2 H+, proton [chloroplast] + 2 Reduced ferredoxin [chloroplast] + [GL0501] MGDG(16:0/16:1(7Z)) [chloroplastMembrane] -> 2 H2O, water [chloroplast] + 2 Oxidized ferredoxin [chloroplast] + [GL0501] MGDG(16:0/16:2(7Z,10Z)) [chloroplastMembrane]
   Genes: ATZin9_4G38430

19. sn-2 acyl-lipid omega-3 desaturase, chloroplastic (FAD7_8_h2), EC 1.14.19.35
   O2, oxygen [chloroplast] + 2 H+, proton [chloroplast] + 2 Reduced ferredoxin [chloroplast] + [GL0501] MGDG(16:0/16:2(7Z,10Z)) [chloroplastMembrane] -> 2 H2O, water [chloroplast] + 2 Oxidized ferredoxin [chloroplast] + [GL0501] MGDG(16:0/16:3(7Z,10Z,13Z)) [chloroplastMembrane]
   Genes: ATZin9_3G20040 or ATZin9_5G14350
   Evidence: PMID 15545277

20. omega-6 fatty acid desaturase, chloroplastic (FAD6_h10), EC 1.14.19.23
   O2, oxygen [chloroplast] + 2 H+, proton [chloroplast] + 2 Reduced ferredoxin [chloroplast] + [GL0501] DGDG(18:1(9Z)/16:0), prokaryotic [chloroplastMembrane] -> 2 H2O, water [chloroplast] + 2 Oxidized ferredoxin [chloroplast] + [GL0501] DGDG(18:2(9Z,12Z)/16:0), prokaryotic [chloroplastMembrane]
   Genes: ATZin9_4G38430

21. sn-2 acyl-lipid omega-3 desaturase, chloroplastic (FAD7_8_h8), EC 1.14.19.35
   O2, oxygen [chloroplast] + 2 H+, proton [chloroplast] + 2 Reduced ferredoxin [chloroplast] + [GL0501] DGDG(18:2(9Z,12Z)/16:0), prokaryotic [chloroplastMembrane] -> 2 H2O, water [chloroplast] + 2 Oxidized ferredoxin [chloroplast] + [GL0501] DGDG(18:3(9Z,12Z,15Z)/16:0), prokaryotic [chloroplastMembrane]
   Genes: ATZin9_3G20040 or ATZin9_5G14350
   Evidence: PMID 15545277

22. omega-6 fatty acid desaturase, chloroplastic (FAD6_h11), EC 1.14.19.23
   O2, oxygen [chloroplast] + 2 H+, proton [chloroplast] + 2 Reduced ferredoxin [chloroplast] + [GL0501] DGDG(18:1(9Z)/16:2(7Z,10Z)), prokaryotic [chloroplastMembrane] -> 2 H2O, water [chloroplast] + 2 Oxidized ferredoxin [chloroplast] + [GL0501] DGDG(18:2(9Z,12Z)/16:2(7Z,10Z)), prokaryotic [chloroplastMembrane]
   Genes: ATZin9_4G38430

23. sn-2 acyl-lipid omega-3 desaturase, chloroplastic (FAD7_8_h9), EC 1.14.19.35
   O2, oxygen [chloroplast] + 2 H+, proton [chloroplast] + 2 Reduced ferredoxin [chloroplast] + [GL0501] DGDG(18:2(9Z,12Z)/16:2(7Z,10Z)), prokaryotic [chloroplastMembrane] -> 2 H2O, water [chloroplast] + 2 Oxidized ferredoxin [chloroplast] + [GL0501] DGDG(18:3(9Z,12Z,15Z)/16:2(7Z,10Z)), prokaryotic [chloroplastMembrane]
   Genes: ATZin9_3G20040 or ATZin9_5G14350
   Evidence: PMID 15545277

24. omega-6 fatty acid desaturase, chloroplastic (FAD6_h8), EC 1.14.19.23
   O2, oxygen [chloroplast] + 2 H+, proton [chloroplast] + 2 Reduced ferredoxin [chloroplast] + [GL0501] DGDG(16:1(7Z)/16:1(7Z)) [chloroplastMembrane] -> 2 H2O, water [chloroplast] + 2 Oxidized ferredoxin [chloroplast] + [GL0501] DGDG(16:1(7Z)_16:2(7Z,10Z)) [chloroplastMembrane]
   Genes: ATZin9_4G38430

25. omega-6 fatty acid desaturase, chloroplastic (FAD6_h9), EC 1.14.19.23
   O2, oxygen [chloroplast] + 2 H+, proton [chloroplast] + 2 Reduced ferredoxin [chloroplast] + [GL0501] DGDG(16:1(7Z)_16:2(7Z,10Z)) [chloroplastMembrane] -> 2 H2O, water [chloroplast] + 2 Oxidized ferredoxin [chloroplast] + [GL0501] DGDG(16:2(7Z,10Z)/16:2(7Z,10Z)) [chloroplastMembrane]
   Genes: ATZin9_4G38430

26. sn-2 acyl-lipid omega-3 desaturase, chloroplastic (FAD7_8_h7), EC 1.14.19.35
   O2, oxygen [chloroplast] + 2 H+, proton [chloroplast] + 2 Reduced ferredoxin [chloroplast] + [GL0501] DGDG(16:2(7Z,10Z)/16:2(7Z,10Z)) [chloroplastMembrane] -> 2 H2O, water [chloroplast] + 2 Oxidized ferredoxin [chloroplast] + [GL0501] DGDG(16:2(7Z,10Z)/16:3(7Z,10Z,13Z)) [chloroplastMembrane]
   Genes: ATZin9_3G20040 or ATZin9_5G14350
   Evidence: PMID 15545277

27. sn-2 acyl-lipid omega-3 desaturase, chloroplastic (FAD7_8_h10), EC 1.14.19.35
   O2, oxygen [chloroplast] + 2 H+, proton [chloroplast] + 2 Reduced ferredoxin [chloroplast] + [GL0501] DGDG(18:2(9Z,12Z)/16:3(7Z,10Z,13Z)), prokaryotic [chloroplastMembrane] -> 2 H2O, water [chloroplast] + 2 Oxidized ferredoxin [chloroplast] + [GL0501] DGDG(18:3(9Z,12Z,15Z)/16:3(7Z,10Z,13Z)), prokaryotic [chloroplastMembrane]
   Genes: ATZin9_3G20040 or ATZin9_5G14350
   Evidence: PMID 15545277

28. monogalactosyldiacylglycerol synthase (MGDGS_h2), EC 2.4.1.46
   UDP-alpha-D-galactose [chloroplast] + [GL0201] DG(18:1(9Z)/16:0), prokaryotic [chloroplastMembrane] -> Uridine diphosphate [chloroplast] + H+, proton [chloroplast] + [GL0501] MGDG(18:1(9Z)/16:0), prokaryotic [chloroplastMembrane]
   Evidence: PMID 11553816

Genes: ATZin9_3G25050, ATZin9_4G38430, ATZin9_3G20040, ATZin9_5G14350